One subsystem of TBE6-bin-03 (celawson87/reverseEcology), a genome-scale metabolic model of an organism or community that the file does not name: 3 reactions and 4 genes.
The model file names no subsystems; reactions are grouped by the subsystem or pathway that their identifiers have in BiGG, VMH, KEGG or MetaCyc, so a group may be only a fragment of its pathway.

1. 6 Carboxyhexanoyl CoA L alanine C carboxyhexanoyltransferase decarboxylating, EC 2.3.1.47
   L-Alanine + H+ + Pimeloyl-CoA -> CoA + CO2 + 8-Amino-7-oxononanoate  (cytosol)
   Genes: TBE6-bin-03_CDS_1525

2. S-Adenosyl-L-methionine:8-amino-7-oxononanoate aminotransferase, EC 2.6.1.62
   S-Adenosyl-L-methionine + 8-Amino-7-oxononanoate <-> 7-8-Diaminononanoate + S-Adenosyl-4-methylthio-2-oxobutanoate  (cytosol)
   Genes: TBE6-bin-03_CDS_1527 or TBE6-bin-03_CDS_1526

3. 7,8-Diaminononanoate:carbon-dioxide cyclo-ligase, EC 6.3.3.3
   ATP + CO2 + 7-8-Diaminononanoate -> ADP + Phosphate + 3 H+ + Dethiobiotin  (cytosol)
   Genes: TBE6-bin-03_CDS_2378

Genes: TBE6-bin-03_CDS_1527, TBE6-bin-03_CDS_1526, TBE6-bin-03_CDS_2378, TBE6-bin-03_CDS_1525

Subsystem: Biotin metabolism